One subsystem of Clostridium_sp_M62 (aitorres2/Analysis-of-Metabolic-Interactions-in-a-Synthetic-Consortium-Including-Butyrogenic-Gut-Microbes), a genome-scale metabolic model of an organism or community that the file does not name: 3 reactions and 2 genes.

- MTTL + O-Acetyl-L-homoserine => H+ + L-Methionine + Acetate in the cytosol. O-acetyl-L-homoserine:methanethiol 3-amino-3-carboxypropyltransferase (EC 2.5.1.49), encoded by contig_4_139258_137990.
- O-Acetyl-L-homoserine + H2S => Acetate + Homocysteine in the cytosol. O-acetyl-L-homoserine:hydrogen sulfide S-(3-amino-3-carboxypropyl)transferase (EC 2.5.1.49), encoded by contig_4_139258_137990.
- O-Acetyl-L-serine + H2S2O3 + trdrd => H+ + Acetate + L-Cysteine + Sulfite + trdox in the cytosol. O3-acetyl-L-serine:thiosulfate 2-amino-2-carboxyethyltransferase (reducing, L-cysteine-forming) (EC 2.5.1.49), encoded by contig_16_191598_190681 or contig_4_139258_137990.

Genes: contig_4_139258_137990, contig_16_191598_190681

Subsystem: L-homocysteine biosynthesis